Generated from the BioCyc Pathway/Genome Database Methylococcus capsulatus Bath (xinlia/BuildGEM): ppGpp biosynthesis
Organism: an organism or community that the file does not name
3 reactions and 3 genes.
The model file names no subsystems; reactions are grouped by the subsystem or pathway that their identifiers have in BiGG, VMH, KEGG or MetaCyc, so a group may be only a fragment of its pathway.

reaction | equation | compartment | EC | gene rule | PMID
Guanosine 3'-diphosphate 5'-triphosphate 5'-phosphohydrolase | H+ + phosphate + ppGpp => H2O + pppGpp | CCO-CYTOSOL | 3.6.1.40 | MCA2123 | -
ATP:GTP 3'-pyrophosphotransferase | pppGpp + AMP + H+ => ATP + GTP | CCO-CYTOSOL | 2.7.6.5 | MCA1920 | -
Guanosine-3',5'-bis(diphosphate) 3'-pyrophosphohydrolase | ppGpp + H2O => diphosphate + GDP | CCO-CYTOSOL | 3.1.7.2 | MCA2023 | -